Pathway: beta-Lactam resistance - Rhizobium leguminosarum bv. trifolii WSM1325
KEGG pathway rlg01501
Organism: Rhizobium leguminosarum bv. trifolii WSM1325 (Prokaryotes > Bacteria > Alphaproteobacteria > Rhizobium)
Projected from a reference pathway through KEGG orthologs, so not all of it need apply to this organism.
Class: Human Diseases > Drug resistance: antimicrobial

[Interactions and regulation (reference wiring, genes placed by orthology)]
* UDPMurNAc(oyl-L-Ala-D-gamma-Glu-L-Lys-D-Ala-D-Ala) inhibits Rleg_2694 [ampR].
* Rleg_2694 [ampR] represses expression of Rleg_2695 [ampC].
* Rleg_1682 [nagZ]/Rleg_4013 [nagZ]/Rleg_6683 [nagZ] indirectly inhibits Rleg_2694 [ampR].
* Rleg_2695 [ampC] inhibits beta-Lactam antibiotics.
* beta-Lactam antibiotics inhibits Rleg_1022 [mrcA] group (Rleg_1022 [mrcA], Rleg_1395 [mrcA], Rleg_4417 [mrcA], Rleg_6858 [mrcA]), Rleg_2860 [ftsI] and the complex of Rleg_2200 [acrB]/Rleg_3446 [acrB] + Rleg_3445 [acrA]/Rleg_2201 [acrA].
* beta-Lactam antibiotics indirectly activates Rleg_3103 [oppA] group (Rleg_3103 [oppA], Rleg_3104 [oppB], Rleg_3105 [oppC], Rleg_3106 [oppD], Rleg_3107 [oppF]).
* Rleg_3103 [oppA] group indirectly activates Rleg_1682 [nagZ]/Rleg_4013 [nagZ]/Rleg_6683 [nagZ].
* Rleg_0978 [penP]/Rleg_6642 [penP] inhibits beta-Lactam antibiotics.

[Genes]
* Rleg_1682: Beta-N-acetylhexosaminidase [K01207; EC 3.2.1.52]
* Rleg_4013: Beta-N-acetylhexosaminidase [K01207; EC 3.2.1.52]
* Rleg_6683: Beta-N-acetylhexosaminidase [K01207; EC 3.2.1.52]
* Rleg_2694: transcriptional regulator, LysR family [K17850]
* Rleg_2695: Beta-lactamase [K01467; EC 3.5.2.6]
* Rleg_3103: extracellular solute-binding protein family 5 [K15580]
* Rleg_3104: binding-protein-dependent transport systems inner membrane component [K15581]
* Rleg_3105: binding-protein-dependent transport systems inner membrane component [K15582]
* Rleg_3106: oligopeptide/dipeptide ABC transporter, ATPase subunit [K15583]
* Rleg_3107: oligopeptide/dipeptide ABC transporter, ATPase subunit [K10823]
* Rleg_0978: Beta-lactamase [K17836; EC 3.5.2.6]
* Rleg_6642: putative beta-lactamase precursor protein [K17836; EC 3.5.2.6]
* Rleg_3283: release factor H-coupled RctB family protein [K18148]
* Rleg_3445: efflux transporter, RND family, MFP subunit [K03585]
* Rleg_2201: efflux transporter, RND family, MFP subunit [K03585]
* Rleg_2200: transporter, hydrophobe/amphiphile efflux-1 (HAE1) family [K18138]
* Rleg_3446: transporter, hydrophobe/amphiphile efflux-1 (HAE1) family [K18138]
* Rleg_1022: penicillin-binding protein, 1A family [K05366; EC 2.4.99.28, 3.4.16.4]
* Rleg_1395: penicillin-binding protein, 1A family [K05366; EC 2.4.99.28, 3.4.16.4]
* Rleg_4417: penicillin-binding protein, 1A family [K05366; EC 2.4.99.28, 3.4.16.4]
* Rleg_6858: penicillin-binding protein, 1A family [K05366; EC 2.4.99.28, 3.4.16.4]
* Rleg_2860: Peptidoglycan glycosyltransferase [K03587; EC 3.4.16.4]
